One subsystem of AGORA2 Streptococcus pneumoniae gamPNI0373, a genome-scale metabolic model of Streptococcus pneumoniae gamPNI0373, version 2.01: 7 reactions and 6 genes.

reaction | equation | compartment | EC | gene rule | PMID
5aizc decarboxylase | 5-amino-1-(5-phospho-D-ribosyl)imidazole-4-carboxylate + H+ → 5-amino-1-(5-phospho-D-ribosyl)imidazole + CO2 | cytosol | 4.1.1.21 | (HMPREF1038_RS00575 and HMPREF1038_RS00580) or HMPREF1038_RS00580 or HMPREF1038_RS00575 | -
Purine-Nucleoside Phosphorylase (Deoxyadenosine) | 2-deoxyadenosine + phosphate ⇌ 2-Deoxy-D-ribose 1-phosphate + Adenine | cytosol | 2.4.2.1 | HMPREF1038_RS04145 or HMPREF1038_RS04165 | -
Purine-Nucleoside Phosphorylase (Deoxyguanosine) | Deoxyguanosine + phosphate ⇌ 2-Deoxy-D-ribose 1-phosphate + Guanine | cytosol | 2.4.2.1, 2.4.2.4 | HMPREF1038_RS04165 or HMPREF1038_RS04145 | -
Purine-Nucleoside Phosphorylase (Deoxyinosine) | Deoxyinosine + phosphate ⇌ 2-Deoxy-D-ribose 1-phosphate + Hypoxanthine | cytosol | 2.4.2.1, 2.4.2.4 | HMPREF1038_RS04145 or HMPREF1038_RS04165 | -
Purine-Nucleoside Phosphorylase (Inosine) | Inosine + phosphate ⇌ Hypoxanthine + alpha-D-Ribose 1-phosphate | cytosol | 2.4.2.1, 2.4.2.15 | HMPREF1038_RS04145 or HMPREF1038_RS04165 | -
Purine-Nucleoside Phosphorylase (Guanosine) | Guanosine + phosphate ⇌ Guanine + alpha-D-Ribose 1-phosphate | cytosol | 2.4.2.1, 2.4.2.15 | HMPREF1038_RS04165 or HMPREF1038_RS04145 | -
xanthine phosphoribosyltransferase | 5-Phospho-alpha-D-ribose 1-diphosphate + Xanthine → Diphosphate + Xanthosine 5-phosphate | cytosol | 2.4.2.22, 2.4.2.8 | HMPREF1038_RS00065 or HMPREF1038_RS08900 | -

Genes: HMPREF1038_RS00575, HMPREF1038_RS00580, HMPREF1038_RS04145, HMPREF1038_RS04165, HMPREF1038_RS00065, HMPREF1038_RS08900

Subsystem: Purine catabolism